Amino sugar and nucleotide sugar metabolism - Streptococcus equi subsp. equi 4047
KEGG pathway seu00520
Organism: Streptococcus equi subsp. equi 4047 (Prokaryotes > Bacteria > Bacilli > Streptococcus)
Projected from a reference pathway through KEGG orthologs, so not all of it need apply to this organism.
Class: Metabolism > Glycan biosynthesis and metabolism

## UDP-MurNAc biosynthesis, Fru-6P => UDP-MurNAc (module M00995, complete in this genome)
Step 1: D-Fructose 6-phosphate => D-Glucosamine 6-phosphate. L-Glutamine + D-Fructose 6-phosphate <=> L-Glutamate + D-Glucosamine 6-phosphate (R00768, EC 2.6.1.16). Catalysed by glutamine---fructose-6-phosphate transaminase (isomerizing): SEQ_1014.
Step 2: D-Glucosamine 6-phosphate <=> alpha-D-Glucosamine 1-phosphate. alpha-D-Glucosamine 1-phosphate <=> D-Glucosamine 6-phosphate (R02060, EC 5.4.2.10). Catalysed by phosphoglucosamine mutase: SEQ_1397.
Step 3: alpha-D-Glucosamine 1-phosphate => N-Acetyl-alpha-D-glucosamine 1-phosphate. Acetyl-CoA + alpha-D-Glucosamine 1-phosphate <=> CoA + N-Acetyl-alpha-D-glucosamine 1-phosphate (R05332, EC 2.3.1.157). Catalysed by bifunctional UDP-N-acetylglucosamine pyrophosphorylase / glucosamine-1-phosphate N-acetyltransferase: SEQ_0288, SEQ_1665.
Step 4: N-Acetyl-alpha-D-glucosamine 1-phosphate => UDP-N-acetyl-alpha-D-glucosamine. UTP + N-Acetyl-alpha-D-glucosamine 1-phosphate <=> Diphosphate + UDP-N-acetyl-alpha-D-glucosamine (R00416, EC 2.7.7.23). Catalysed by bifunctional UDP-N-acetylglucosamine pyrophosphorylase / glucosamine-1-phosphate N-acetyltransferase: SEQ_0288, SEQ_1665.
Step 5: UDP-N-acetyl-alpha-D-glucosamine => UDP-N-acetyl-3-(1-carboxyvinyl)-D-glucosamine. Phosphoenolpyruvate + UDP-N-acetyl-alpha-D-glucosamine <=> UDP-N-acetyl-3-(1-carboxyvinyl)-D-glucosamine + Orthophosphate (R00660, EC 2.5.1.7). Catalysed by UDP-N-acetylglucosamine 1-carboxyvinyltransferase: SEQ_0707, SEQ_0926.
Step 6: UDP-N-acetyl-3-(1-carboxyvinyl)-D-glucosamine => UDP-N-acetylmuramate. UDP-N-acetylmuramate + NAD+ <=> UDP-N-acetyl-3-(1-carboxyvinyl)-D-glucosamine + NADH + H+ (R03191, EC 1.3.1.98). Catalysed by UDP-N-acetylmuramate dehydrogenase: SEQ_1128. Alternatively: UDP-N-acetylmuramate + NADP+ <=> UDP-N-acetyl-3-(1-carboxyvinyl)-D-glucosamine + NADPH + H+ (R03192, EC 1.3.1.98). Catalysed by UDP-N-acetylmuramate dehydrogenase: SEQ_1128.

## UDP-Glc biosynthesis, Glc => UDP-Glc (module M00549, complete in this genome)
Step 1: alpha-D-Glucose => alpha-D-Glucose 6-phosphate. ATP + alpha-D-Glucose <=> ADP + alpha-D-Glucose 6-phosphate (R01786, EC 2.7.1.2). Catalysed by glucokinase: SEQ_0613.
Step 2: alpha-D-Glucose 6-phosphate <=> D-Glucose 1-phosphate. D-Glucose 1-phosphate <=> alpha-D-Glucose 6-phosphate (R00959, EC 5.4.2.2). Catalysed by phosphoglucomutase: SEQ_0637, SEQ_1067.
Step 3: D-Glucose 1-phosphate <=> UDP-glucose. UTP + D-Glucose 1-phosphate <=> Diphosphate + UDP-glucose (R00289, EC 2.7.7.9). Catalysed by UTP--glucose-1-phosphate uridylyltransferase: hasC1 (SEQ_0271), gtaB2 (SEQ_0289).

## UDP-Gal biosynthesis, Gal => UDP-Gal (module M00554, complete in this genome)
Step 1: alpha-D-Galactose => alpha-D-Galactose 1-phosphate. ATP + alpha-D-Galactose <=> ADP + alpha-D-Galactose 1-phosphate (R01092, EC 2.7.1.6). Catalysed by galactokinase: SEQ_1962.
Step 2: alpha-D-Galactose 1-phosphate <=> UDP-alpha-D-galactose. UDP-glucose + alpha-D-Galactose 1-phosphate <=> D-Glucose 1-phosphate + UDP-alpha-D-galactose (R00955, EC 2.7.7.12). Catalysed by UDPglucose--hexose-1-phosphate uridylyltransferase: SEQ_1963.

## Further reactions
  UDP-glucose => UDP-glucuronate. UDP-glucose + H2O + 2 NAD+ <=> UDP-glucuronate + 2 NADH + 2 H+ (R00286, EC 1.1.1.22). Catalysed by UDPglucose 6-dehydrogenase: SEQ_0270.
  D-Fructose 6-phosphate <=> D-Mannose 6-phosphate. D-Mannose 6-phosphate <=> D-Fructose 6-phosphate (R00772, EC 5.3.1.8). Catalysed by mannose-6-phosphate isomerase: SEQ_0434.
  UDP-glucose <=> UDP-alpha-D-galactose (R00291, EC 5.1.3.2). Catalysed by UDP-glucose 4-epimerase: SEQ_0975, SEQ_1964.
  D-Glucosamine 6-phosphate => D-Fructose 6-phosphate. D-Glucosamine 6-phosphate + H2O <=> D-Fructose 6-phosphate + Ammonia (R00765, EC 3.5.99.6). Catalysed by glucosamine-6-phosphate deaminase: SEQ_0683.
  N-Acetyl-D-mannosamine 6-phosphate <=> N-Acetyl-D-glucosamine 6-phosphate. N-Acetyl-D-glucosamine 6-phosphate <=> N-Acetyl-D-mannosamine 6-phosphate (R02087, EC 5.1.3.9). Catalysed by N-acylglucosamine-6-phosphate 2-epimerase: SEQ_0315.
  N-Acetyl-D-glucosamine 6-phosphate => D-Glucosamine 6-phosphate. N-Acetyl-D-glucosamine 6-phosphate + H2O <=> D-Glucosamine 6-phosphate + Acetate (R02059, EC 3.5.1.25). Catalysed by N-acetylglucosamine-6-phosphate deacetylase: SEQ_0539.
  N-Acetyl-D-glucosamine => N-Acetyl-D-glucosamine 6-phosphate. Protein N(pi)-phospho-L-histidine + N-Acetyl-D-glucosamine <=> Protein histidine + N-Acetyl-D-glucosamine 6-phosphate (R05199, EC 2.7.1.193). Catalysed by sugar PTS system EIIA component: SEQ_0317.
  Chitobiose => N-Acetyl-D-glucosamine. Chitobiose + H2O <=> 2 N-Acetyl-D-glucosamine (R00022, EC 3.2.1.52). Catalysed by beta-N-acetylhexosaminidase: SEQ_0720.
  N-Acetylmuramate => N-Acetylmuramic acid 6-phosphate. N-Acetylmuramate + Protein N(pi)-phospho-L-histidine <=> N-Acetylmuramic acid 6-phosphate + Protein histidine (R08559, EC 2.7.1.192). Catalysed by sugar PTS system EIIA component: SEQ_0317.
  alpha-D-Glucose 6-phosphate <=> beta-D-Fructose 6-phosphate (R02740, EC 5.3.1.9). Catalysed by glucose-6-phosphate isomerase: SEQ_0287.
  alpha-D-Glucose 6-phosphate <=> D-Fructose 6-phosphate (R13199, EC 5.3.1.9). Catalysed by glucose-6-phosphate isomerase: SEQ_0287.
  D-Glucose 1-phosphate <=> ADP-glucose. ATP + D-Glucose 1-phosphate <=> Diphosphate + ADP-glucose (R00948, EC 2.7.7.27). Catalysed by glucose-1-phosphate adenylyltransferase: SEQ_0911, SEQ_0912.
  D-Glucose 1-phosphate => dTDP-glucose. dTTP + D-Glucose 1-phosphate <=> Diphosphate + dTDP-glucose (R02328, EC 2.7.7.24). Catalysed by glucose-1-phosphate thymidylyltransferase: SEQ_1419.
  D-Mannose => D-Mannose 6-phosphate. Protein N(pi)-phospho-L-histidine + D-Mannose <=> Protein histidine + D-Mannose 6-phosphate (R02630, EC 2.7.1.191). Catalysed by mannose PTS system EIIA component: SEQ_0873, SEQ_1375; mannose PTS system EIIAB component: SEQ_0494; mannose PTS system EIIC component: SEQ_0493; mannose PTS system EIID component: SEQ_0492, SEQ_0872, SEQ_1372.
  D-Fructose => D-Fructose 6-phosphate. ATP + D-Fructose <=> ADP + D-Fructose 6-phosphate (R00760, EC 2.7.1.4). Catalysed by fructokinase: SEQ_0433.
  D-Glucose => alpha-D-Glucose 6-phosphate. Protein N(pi)-phospho-L-histidine + D-Glucose <=> Protein histidine + alpha-D-Glucose 6-phosphate (R02738, EC 2.7.1.199). Catalysed by sugar PTS system EIIA component: SEQ_0317; glucose PTS system EIICB or EIICBA component: SEQ_0316.
  N-Acetyl-D-galactosamine => N-Acetyl-D-galactosamine 6-phosphate. N-Acetyl-D-galactosamine + Protein N(pi)-phospho-L-histidine <=> N-Acetyl-D-galactosamine 6-phosphate + Protein histidine (R08366, EC 2.7.1.-). Catalysed by N-acetylgalactosamine PTS system EIIA component: SEQ_1485; N-acetylgalactosamine PTS system EIIB component: SEQ_1487; N-acetylgalactosamine PTS system EIIC component: SEQ_1488; N-acetylgalactosamine PTS system EIID component: SEQ_1489.
  D-Galactosamine => D-Galactosamine 6-phosphate. D-Galactosamine + Protein N(pi)-phospho-L-histidine <=> D-Galactosamine 6-phosphate + Protein histidine (R08367, EC 2.7.1.-). Catalysed by N-acetylgalactosamine PTS system EIIA component: SEQ_1485.

## Modules complete in this genome
  UDP-Glc biosynthesis, Glc => UDP-Glc (M00549)
  UDP-Gal biosynthesis, Gal => UDP-Gal (M00554)
  UDP-GlcNAc biosynthesis, prokaryotes, Fru-6P => UDP-GlcNAc (M00909)
  UDP-MurNAc biosynthesis, Fru-6P => UDP-MurNAc (M00995)
